One subsystem of Ochrobactrum_A_rhizosphaerae_MAG_01__testmultiplegenomes.RAST.fbamodel (TheMEMOLab/SalmonMicrobialGenomeAtlas_SMGA), a genome-scale metabolic model of an organism or community that the file does not name: 36 reactions and 33 genes.
The model file names no subsystems; reactions are grouped by the subsystem or pathway that their identifiers have in BiGG, VMH, KEGG or MetaCyc, so a group may be only a fragment of its pathway.

1. Uroporphyrinogen I carboxy-lyase, EC 4.1.1.37
   4 H+ + UroporphyrinogenI => 4 CO2 + CoproporphyrinogenI  (cytosol_0)
   Genes: Ochrobactrum_A_rhizosphaerae_MAG_01__testmultiplegenomes.RAST.CDS.850

2. S-Adenosyl-L-methionine:precorrin-4 C20-methyltransferase, EC 2.1.1.130
   S-Adenosyl-L-methionine + Precorrin 2 <=> S-Adenosyl-homocysteine + H+ + Precorrin 3A  (cytosol_0)
   Genes: Ochrobactrum_A_rhizosphaerae_MAG_01__testmultiplegenomes.RAST.CDS.2246

3. S-adenosyl-L-methionine:precorrin-4 C11 methyltransferase, EC 2.1.1.133
   S-Adenosyl-L-methionine + Precorrin 4 <=> S-Adenosyl-homocysteine + H+ + Precorrin 5  (cytosol_0)
   Genes: Ochrobactrum_A_rhizosphaerae_MAG_01__testmultiplegenomes.RAST.CDS.2234

4. S adenosyl L methionine cobalt precorrin 5B C1 methyltransferase, EC 2.1.1.195
   S-Adenosyl-L-methionine + Cobalt-precorrin 5B <=> S-Adenosyl-homocysteine + H+ + Cobalt-precorrin 6  (cytosol_0)
   Genes: Ochrobactrum_A_rhizosphaerae_MAG_01__testmultiplegenomes.RAST.CDS.2236

5. S-Adenosyl-L-methionine:precorrin-3B C17-methyltransferase, EC 2.1.1.131
   S-Adenosyl-L-methionine + Precorrin 3B <=> S-Adenosyl-homocysteine + 2 H+ + Precorrin 4  (cytosol_0)
   Genes: Ochrobactrum_A_rhizosphaerae_MAG_01__testmultiplegenomes.RAST.CDS.2245

6. precorrin-3A,NADH:oxygen oxidoreductase (20-hydroxylating), EC 1.14.13.83
   NADH + O2 + 2 H+ + Precorrin 3A => H2O + NAD + Precorrin 3B  (cytosol_0)
   Genes: Ochrobactrum_A_rhizosphaerae_MAG_01__testmultiplegenomes.RAST.CDS.2248

7. 5 aminolevulinate hydro lyase adding 5 aminolevulinate and cyclizing porphobilinogen forming, EC 4.2.1.24
   2 5-Aminolevulinate => 2 H2O + H+ + Porphobilinogen  (cytosol_0)
   Genes: Ochrobactrum_A_rhizosphaerae_MAG_01__testmultiplegenomes.RAST.CDS.3417

8. porphobilinogen 4 2 carboxyethyl 3 carboxymethylpyrrol 2 ylmethyltransferase hydrolysing, EC 2.5.1.61, 4.3.1.8
   H2O + 4 Porphobilinogen => 4 NH3 + Hydroxymethylbilane  (cytosol_0)
   Genes: Ochrobactrum_A_rhizosphaerae_MAG_01__testmultiplegenomes.RAST.CDS.1429

9. Hydroxymethylbilane hydro-lyase(cyclizing), EC 4.2.1.75
   Hydroxymethylbilane <=> H2O + UroporphyrinogenIII  (cytosol_0)
   Genes: Ochrobactrum_A_rhizosphaerae_MAG_01__testmultiplegenomes.RAST.CDS.1428

10. Uroporphyrinogen-III carboxy-lyase, EC 4.1.1.37
   4 H+ + UroporphyrinogenIII => 4 CO2 + CoproporphyrinogenIII  (cytosol_0)
   Genes: Ochrobactrum_A_rhizosphaerae_MAG_01__testmultiplegenomes.RAST.CDS.850

11. coproporphyrinogen III S adenosyl L methionine oxidoreductasedecarboxylating, EC 1.3.98.3, 1.3.99.22
   2 S-Adenosyl-L-methionine + CoproporphyrinogenIII => 2 CO2 + 2 L-Methionine + ProtoporphyrinogenIX + 2 5'-Deoxyadenosine  (cytosol_0)
   Genes: Ochrobactrum_A_rhizosphaerae_MAG_01__testmultiplegenomes.RAST.CDS.3031

12. Coproporphyrinogen:oxygen oxidoreductase(decarboxylating), EC 1.3.3.3
   O2 + 2 H+ + CoproporphyrinogenIII => 2 H2O + 2 CO2 + ProtoporphyrinogenIX  (cytosol_0)
   Genes: Ochrobactrum_A_rhizosphaerae_MAG_01__testmultiplegenomes.RAST.CDS.1306

13. S-Adenosyl-L-methionine:uroporphyrin-III C-methyltransferase, EC 1.3.1.76
   NAD + Precorrin 2 <=> NADH + 2 H+ + Sirohydrochlorin  (cytosol_0)
   Genes: Ochrobactrum_A_rhizosphaerae_MAG_01__testmultiplegenomes.RAST.CDS.1691

14. S-Adenosyl-L-methionine:uroporphyrin-III C-methyltransferase, EC 4.99.1.4
   2 H+ + Siroheme <=> Sirohydrochlorin + Fe2+  (cytosol_0)
   Genes: Ochrobactrum_A_rhizosphaerae_MAG_01__testmultiplegenomes.RAST.CDS.1691

15. protoheme ferro lyase protoporphyrin forming, EC 4.99.1.1
   Protoporphyrin + Fe2+ <=> Heme + 2 H+  (cytosol_0)
   Genes: Ochrobactrum_A_rhizosphaerae_MAG_01__testmultiplegenomes.RAST.CDS.3567 or Ochrobactrum_A_rhizosphaerae_MAG_01__testmultiplegenomes.RAST.CDS.963

16. protoheme IX farnesyltransferase, EC 2.5.1.-
   H2O + Heme + Farnesyldiphosphate => PPi + H+ + hemeO  (cytosol_0)
   Genes: Ochrobactrum_A_rhizosphaerae_MAG_01__testmultiplegenomes.RAST.CDS.274

17. Fe(II):oxygen oxidoreductase, EC 1.16.3.1
   O2 + 4 H+ + 4 Fe2+ => 2 H2O + 4 fe3  (cytosol_0)
   Genes: Ochrobactrum_A_rhizosphaerae_MAG_01__testmultiplegenomes.RAST.CDS.1369

18. L-threonine-O-3-phosphate carboxy-lyase, EC 4.1.1.81
   H+ + L-Threonine phosphate => CO2 + (R)-1-Aminopropan-2-yl phosphate  (cytosol_0)
   Genes: Ochrobactrum_A_rhizosphaerae_MAG_01__testmultiplegenomes.RAST.CDS.2239

19. adenosylcobyric acid:(R)-1-aminopropan-2-yl phosphate ligase, EC 6.3.1.10
   ATP + (R)-1-Aminopropan-2-yl phosphate + Adenosylcobyric acid => ADP + Phosphate + H+ + Adenosyl cobinamide phosphate  (cytosol_0)
   Genes: Ochrobactrum_A_rhizosphaerae_MAG_01__testmultiplegenomes.RAST.CDS.2240

20. Adenosyl cobinamide phosphate guanyltransferase, EC 2.7.7.62
   GTP + Adenosyl cobinamide phosphate => PPi + H+ + Adenosylcobinamide-GDP  (cytosol_0)
   Genes: Ochrobactrum_A_rhizosphaerae_MAG_01__testmultiplegenomes.RAST.CDS.2224

21. Adenosylcobalamin 5'-phosphate synthase, EC 2.7.8.26
   alpha-Ribazole + Adenosylcobinamide-GDP <=> H+ + GMP + Calomide  (cytosol_0)
   Genes: Ochrobactrum_A_rhizosphaerae_MAG_01__testmultiplegenomes.RAST.CDS.3382

22. S Adenosyl L methionine 1 precorrin 6Y C5 15 methyltransferase C 12 decarboxylating, EC 2.1.1.132
   2 S-Adenosyl-L-methionine + Precorrin 6B => CO2 + 2 S-Adenosyl-homocysteine + 2 H+ + Precorrin 8  (cytosol_0)
   Genes: Ochrobactrum_A_rhizosphaerae_MAG_01__testmultiplegenomes.RAST.CDS.2249

23. Precorrin 8X 11,12-methylmutase, EC 5.4.1.2, 5.4.99.61
   3 H+ + Precorrin 8 <=> Hydrogenobyrinate  (cytosol_0)
   Genes: Ochrobactrum_A_rhizosphaerae_MAG_01__testmultiplegenomes.RAST.CDS.2247

24. rxn06887, EC 6.3.5.9
   2 H2O + 2 ATP + 2 L-Glutamine + Hydrogenobyrinate => 2 ADP + 2 Phosphate + 2 L-Glutamate + 2 H+ + Hydrogenobyrinate diamide  (cytosol_0)
   Genes: Ochrobactrum_A_rhizosphaerae_MAG_01__testmultiplegenomes.RAST.CDS.2238

25. hydrogenobyrinic-acid-a,c-diamide:cobalt cobalt-ligase (ADP-forming), EC 6.6.1.2
   H2O + ATP + Co2+ + Hydrogenobyrinate diamide => ADP + Phosphate + 2 H+ + Cob(II)yrinate diamide  (cytosol_0)
   Genes: Ochrobactrum_A_rhizosphaerae_MAG_01__testmultiplegenomes.RAST.CDS.1496 or Ochrobactrum_A_rhizosphaerae_MAG_01__testmultiplegenomes.RAST.CDS.2226 or Ochrobactrum_A_rhizosphaerae_MAG_01__testmultiplegenomes.RAST.CDS.1619 or Ochrobactrum_A_rhizosphaerae_MAG_01__testmultiplegenomes.RAST.CDS.1497

26. cob(II)yrinic acid-a,c-diamide:FMN oxidoreductase, EC 1.16.8.1
   FMNH2 + 2 Cob(II)yrinate diamide <=> FMN + 3 H+ + 2 Cob(I)yrinate diamide  (cytosol_0)
   Genes: Ochrobactrum_A_rhizosphaerae_MAG_01__testmultiplegenomes.RAST.CDS.2242

27. ATP:cob(I)yrinic acid-a,c-diamide Cobeta-adenosyltransferase, EC 2.5.1.17
   ATP + H+ + Cob(I)yrinate diamide => Triphosphate + Adenosyl cobyrinate diamide  (cytosol_0)
   Genes: Ochrobactrum_A_rhizosphaerae_MAG_01__testmultiplegenomes.RAST.CDS.1394 or Ochrobactrum_A_rhizosphaerae_MAG_01__testmultiplegenomes.RAST.CDS.2227

28. adenosylcobyric acid synthase (glutamine-hydrolysing), EC 6.3.5.10
   4 H2O + 4 ATP + 4 L-Glutamine + Adenosyl cobyrinate diamide => 4 ADP + 4 Phosphate + 4 L-Glutamate + 4 H+ + Adenosylcobyric acid  (cytosol_0)
   Genes: Ochrobactrum_A_rhizosphaerae_MAG_01__testmultiplegenomes.RAST.CDS.2220

29. adenosylcobyric acid:(R)-1-aminopropan-2-ol ligase (ADP-forming), EC 6.3.1.10
   ATP + 1-Aminopropan-2-ol + Adenosylcobyric acid => ADP + Phosphate + H+ + Adenosyl cobinamide  (cytosol_0)
   Genes: Ochrobactrum_A_rhizosphaerae_MAG_01__testmultiplegenomes.RAST.CDS.2240

30. Adenosyl cobinamide kinase, EC 2.7.1.156
   ATP + Adenosyl cobinamide => ADP + H+ + Adenosyl cobinamide phosphate  (cytosol_0)
   Genes: Ochrobactrum_A_rhizosphaerae_MAG_01__testmultiplegenomes.RAST.CDS.2224

31. rxn04413, EC 2.7.1.156
   GTP + Adenosyl cobinamide => GDP + H+ + Adenosyl cobinamide phosphate  (cytosol_0)
   Genes: Ochrobactrum_A_rhizosphaerae_MAG_01__testmultiplegenomes.RAST.CDS.2224

32. ATP:cobinamide Cobeta-adenosyltransferase, EC 2.5.1.17
   ATP + H+ + Cobinamide => Triphosphate + Adenosyl cobinamide  (cytosol_0)
   Genes: Ochrobactrum_A_rhizosphaerae_MAG_01__testmultiplegenomes.RAST.CDS.1394 or Ochrobactrum_A_rhizosphaerae_MAG_01__testmultiplegenomes.RAST.CDS.2227 or Ochrobactrum_A_rhizosphaerae_MAG_01__testmultiplegenomes.RAST.CDS.2227

33. ATP:cob(I)alamin Co-beta-adenosyltransferase, EC 2.5.1.17
   ATP + Cbl => Calomide + Triphosphate  (cytosol_0)
   Genes: Ochrobactrum_A_rhizosphaerae_MAG_01__testmultiplegenomes.RAST.CDS.1394 or Ochrobactrum_A_rhizosphaerae_MAG_01__testmultiplegenomes.RAST.CDS.2227

34. Nicotinate nucleotide dimethylbenzimidazole phospho D ribosyltransferase, EC 2.4.2.21
   Nicotinate ribonucleotide + Dimethylbenzimidazole <=> H+ + Niacin + alpha-Ribazole 5'-phosphate  (cytosol_0)
   Genes: Ochrobactrum_A_rhizosphaerae_MAG_01__testmultiplegenomes.RAST.CDS.3381

35. alpha-ribazole 5-phosphate phosphatase, EC 3.1.3.73
   H2O + alpha-Ribazole 5'-phosphate => Phosphate + alpha-Ribazole  (cytosol_0)
   Genes: unknown gene

36. precorrin-6Y:NADP+ oxidoreductase, EC 1.3.1.54
   NADP + Precorrin 6B <=> NADPH + H+ + Precorrin 6A  (cytosol_0)
   Genes: Ochrobactrum_A_rhizosphaerae_MAG_01__testmultiplegenomes.RAST.CDS.2235

Genes: Ochrobactrum_A_rhizosphaerae_MAG_01__testmultiplegenomes.RAST.CDS.3567, Ochrobactrum_A_rhizosphaerae_MAG_01__testmultiplegenomes.RAST.CDS.963, Ochrobactrum_A_rhizosphaerae_MAG_01__testmultiplegenomes.RAST.CDS.850, Ochrobactrum_A_rhizosphaerae_MAG_01__testmultiplegenomes.RAST.CDS.2240, Ochrobactrum_A_rhizosphaerae_MAG_01__testmultiplegenomes.RAST.CDS.2246, Ochrobactrum_A_rhizosphaerae_MAG_01__testmultiplegenomes.RAST.CDS.1429, Ochrobactrum_A_rhizosphaerae_MAG_01__testmultiplegenomes.RAST.CDS.1428, Ochrobactrum_A_rhizosphaerae_MAG_01__testmultiplegenomes.RAST.CDS.1394, Ochrobactrum_A_rhizosphaerae_MAG_01__testmultiplegenomes.RAST.CDS.2227, Ochrobactrum_A_rhizosphaerae_MAG_01__testmultiplegenomes.RAST.CDS.2238, Ochrobactrum_A_rhizosphaerae_MAG_01__testmultiplegenomes.RAST.CDS.274, Ochrobactrum_A_rhizosphaerae_MAG_01__testmultiplegenomes.RAST.CDS.3417, Ochrobactrum_A_rhizosphaerae_MAG_01__testmultiplegenomes.RAST.CDS.1691, Ochrobactrum_A_rhizosphaerae_MAG_01__testmultiplegenomes.RAST.CDS.2239, Ochrobactrum_A_rhizosphaerae_MAG_01__testmultiplegenomes.RAST.CDS.2224, Ochrobactrum_A_rhizosphaerae_MAG_01__testmultiplegenomes.RAST.CDS.2220, Ochrobactrum_A_rhizosphaerae_MAG_01__testmultiplegenomes.RAST.CDS.3031, Ochrobactrum_A_rhizosphaerae_MAG_01__testmultiplegenomes.RAST.CDS.2249, Ochrobactrum_A_rhizosphaerae_MAG_01__testmultiplegenomes.RAST.CDS.1496, Ochrobactrum_A_rhizosphaerae_MAG_01__testmultiplegenomes.RAST.CDS.2226, Ochrobactrum_A_rhizosphaerae_MAG_01__testmultiplegenomes.RAST.CDS.1619, Ochrobactrum_A_rhizosphaerae_MAG_01__testmultiplegenomes.RAST.CDS.1497, Ochrobactrum_A_rhizosphaerae_MAG_01__testmultiplegenomes.RAST.CDS.2234, Ochrobactrum_A_rhizosphaerae_MAG_01__testmultiplegenomes.RAST.CDS.2242, Ochrobactrum_A_rhizosphaerae_MAG_01__testmultiplegenomes.RAST.CDS.2236, Ochrobactrum_A_rhizosphaerae_MAG_01__testmultiplegenomes.RAST.CDS.1306, Ochrobactrum_A_rhizosphaerae_MAG_01__testmultiplegenomes.RAST.CDS.3382, Ochrobactrum_A_rhizosphaerae_MAG_01__testmultiplegenomes.RAST.CDS.2245, Ochrobactrum_A_rhizosphaerae_MAG_01__testmultiplegenomes.RAST.CDS.1369, Ochrobactrum_A_rhizosphaerae_MAG_01__testmultiplegenomes.RAST.CDS.2248, Ochrobactrum_A_rhizosphaerae_MAG_01__testmultiplegenomes.RAST.CDS.3381, Ochrobactrum_A_rhizosphaerae_MAG_01__testmultiplegenomes.RAST.CDS.2247, Ochrobactrum_A_rhizosphaerae_MAG_01__testmultiplegenomes.RAST.CDS.2235

Subsystem: Porphyrin and chlorophyll metabolism